Peptide metabolism in Lactococcus garvieae 8831
Subsystem of AGORA2 Lactococcus garvieae 8831, a genome-scale metabolic model of Lactococcus garvieae 8831, version 2.01. It holds 19 reactions and 4 genes.
Reactions are grouped by the subsystem they have in other AGORA2 strains.

- L-alanyl-L-aspartate + H2O <-> L-alanine + L-aspartate in the cytoplasm. Hydrolysis of L-alanyl-L-aspartate (EC 3.4.11.23), encoded by LG8831_RS0103470 or WP_019293395.1 or LG8831_RS0110090.
- L-alanyl-L-glutamine + H2O <-> L-alanine + L-glutamine in the cytoplasm. Hydrolysis of L-alanyl-L-glutamine (EC 3.4.11.23), encoded by LG8831_RS0103470 or WP_019293395.1 or LG8831_RS0110090.
- L-alanyl-L-glutamate + H2O <-> L-alanine + L-glutamate in the cytoplasm. Hydrolysis of L-alanyl-L-glutamate (EC 3.4.11.23), encoded by LG8831_RS0103470 or WP_019293395.1 or LG8831_RS0110090.
- L-alanylglycine + H2O <-> L-alanine + Glycine in the cytoplasm. Hydrolysis of L-alanylglycine (EC 3.4.11.23), encoded by WP_019293395.1 or LG8831_RS0103470 or LG8831_RS0110090.
- L-alanyl-L-histidine + H2O <-> L-alanine + L-histidine in the cytoplasm. Hydrolysis of L-alanyl-L-histidine (EC 3.4.11.23), encoded by LG8831_RS0103470 or WP_019293395.1 or LG8831_RS0110090.
- L-alanyl-L-leucine + H2O <-> L-alanine + L-leucine in the cytoplasm. Hydrolysis of L-alanyl-L-leucine (EC 3.4.11.23), encoded by LG8831_RS0103470 or WP_019293395.1 or LG8831_RS0110090.
- L-alanyl-L-threonine + H2O <-> L-alanine + L-threonine in the cytoplasm. Hydrolysis of L-alanyl-L-threonine (EC 3.4.11.23), encoded by LG8831_RS0103470 or WP_019293395.1 or LG8831_RS0110090.
- H2O + L-methionyl-L-alanine <-> L-alanine + L-methionine in the cytoplasm. Hydrolysis of L-methionyl-L-alanine (EC 3.4.11.23), encoded by WP_019293395.1 or LG8831_RS0103470 or LG8831_RS0110090.
- Glycyl-L-methionine + H2O <-> Glycine + L-methionine in the cytoplasm. Hydrolysis of Glycyl-L-methionine (EC 3.4.11.23), encoded by WP_019293395.1 or LG8831_RS0103470 or LG8831_RS0110090.
- Glycyl-L-asparagine + H2O <-> L-asparagine + Glycine in the cytoplasm. Hydrolysis of Glycyl-L-asparagine (EC 3.4.11.23), encoded by WP_019293395.1 or LG8831_RS0103470 or LG8831_RS0110090.
- Glycyl-L-aspartate + H2O <-> L-aspartate + Glycine in the cytoplasm. Hydrolysis of Glycyl-L-aspartate (EC 3.4.11.23), encoded by WP_019293395.1 or LG8831_RS0103470 or LG8831_RS0110090.
- Glycyl-L-glutamine + H2O <-> L-glutamine + Glycine in the cytoplasm. Hydrolysis of Glycyl-L-glutamine (EC 3.4.11.23), encoded by LG8831_RS0103470 or WP_019293395.1 or LG8831_RS0110090.
- Glycyl-L-glutamate + H2O <-> L-glutamate + Glycine in the cytoplasm. Hydrolysis of Glycyl-L-glutamate (EC 3.4.11.23), encoded by WP_019293395.1 or LG8831_RS0103470 or LG8831_RS0110090.
- Glycylleucine + H2O <-> Glycine + L-leucine in the cytoplasm. Hydrolysis of Glycylleucine (EC 3.4.11.2), encoded by WP_019293395.1 or LG8831_RS0103470 or LG8831_RS0110090.
- Glycylphenylalanine + H2O <-> Glycine + L-phenylalanine in the cytoplasm. Hydrolysis of Glycylphenylalanine (EC 3.4.11.2), encoded by WP_019293395.1 or LG8831_RS0103470 or LG8831_RS0110090.
- Glycylproline + H2O <-> Glycine + L-proline in the cytoplasm. Hydrolysis of Prolylglycine (EC 3.4.13.18), encoded by WP_019293395.1 or LG8831_RS0103470 or LG8831_RS0110090.
- Glycyl-L-tyrosine + H2O <-> Glycine + L-tyrosine in the cytoplasm. Hydrolysis of Glycyl-L-tyrosine (EC 3.4.11.23), encoded by LG8831_RS0103470 or WP_019293395.1 or LG8831_RS0110090.
- Gly-Cys + H2O -> L-cysteine + Glycine in the cytoplasm. Gly-Cys aminopeptidase, encoded by LG8831_RS0103470 or WP_019293395.1 or LG8831_RS0110090.
- alpha-N-Peptidyl-L-glutamine + H2O <-> alpha-N-Peptidyl-L-glutamate + Ammonium in the cytoplasm. alpha-N-Peptidyl-L-glutamine amidohydrolase, encoded by WP_050813461.1.